Path2Models BMID000000142104: Fatty acid biosynthesis
Organism: Nonlabens dokdonensis (strain DSM 17205 / KCTC 12402 / DSW-6)
45 reactions and 18 genes.
The model assigns no subsystems; reactions are grouped by the KEGG pathway of their KEGG reaction, so a group may be only a fragment of its pathway. Arrows are two-way because the pipeline did not curate directions.

1. Hexadecanoyl-[acyl-carrier protein]:malonyl-CoA C-acyltransferase(decarboxylating, oxoacyl- and enoyl-reducing) (MNXR1835_i), EC 1.3.1.9, 2.3.1.86
   H(+) + NADH(2-) + trans-Hexadec-2-enoyl-[acp] <-> NAD(+) + palmitoyl-[acyl-carrier protein]  (intracellular)
   Genes: DDD_0028 or DDD_3593
   KEGG R04969

2. R07762 (MNXR36453_i), EC 2.3.1.179, 2.3.1.199, 2.3.1.41
   CO(2) + 3-Oxostearoyl-[acp] + holo-[acyl-carrier protein] <-> carboxyacetyl-[acyl-carrier protein] + palmitoyl-[acyl-carrier protein]  (intracellular)
   Genes: DDD_1273
   KEGG R07762

3. R08161 (MNXR60675_i), EC 1.14.19.2
   2 H2O + an oxidized electron acceptor + Hexadecenoyl-[acyl-carrier protein] <-> AH2 + dioxygen + palmitoyl-[acyl-carrier protein]  (intracellular)
   Genes: DDD_1638
   KEGG R08161

4. Acyl-[acyl-carrier-protein],hydrogen-donor:oxygen oxidoreductase (MNXR59480_i), EC 1.14.19.2
   Oleoyl-[acyl-carrier protein] + 2 H2O + an oxidized electron acceptor <-> Octadecanoyl-[acyl-carrier protein] + AH2 + dioxygen  (intracellular)
   Genes: DDD_1638 or DDD_2928
   KEGG R03370

5. R07765 (MNXR1839_i), EC 1.3.1.93
   H(+) + NADH(2-) + (2E)-Octadecenoyl-[acp] <-> Octadecanoyl-[acyl-carrier protein] + NAD(+)  (intracellular)
   Genes: DDD_3593 or DDD_0028
   KEGG R07765

6. Tetradecanoyl-[acyl-carrier protein]:malonyl-CoA C-acyltransferase(decarboxylating, oxoacyl- and enoyl-reducing) (MNXR1831_i), EC 1.3.1.9, 2.3.1.86
   H(+) + NADH(2-) + trans-Tetradec-2-enoyl-[acp] <-> myristoyl-[acyl-carrier protein] + NAD(+)  (intracellular)
   Genes: DDD_0028 or DDD_3593
   KEGG R04966

7. Tetradecanoyl-[acyl-carrier protein]:malonyl-[acyl-carrier-protein] C-acyltransferase (decarboxylating) (MNXR36129_i), EC 2.3.1.179, 2.3.1.180, 2.3.1.41, 2.3.1.85, 2.3.1.86
   CO(2) + 3-oxopalmitoyl-[acyl-carrier protein] + holo-[acyl-carrier protein] <-> carboxyacetyl-[acyl-carrier protein] + myristoyl-[acyl-carrier protein]  (intracellular)
   Genes: DDD_1273
   KEGG R04968

8. Acyl-[acyl-carrier-protein]:malonyl-[acyl-carrier-protein] C-acyltransferase (decarboxylating) (MNXR36022_i), EC 2.3.1.179, 2.3.1.180, 2.3.1.41, 2.3.1.85, 2.3.1.86
   acetyl-[acyl-carrier protein] + carboxyacetyl-[acyl-carrier protein] <-> acetoacetyl-[acyl-carrier protein] + CO(2) + holo-[acyl-carrier protein]  (intracellular)
   Genes: DDD_1227 or DDD_2095 or DDD_2461 or DDD_1273
   KEGG R04355

9. acetyl-CoA:[acyl-carrier-protein] S-acetyltransferase (MNXR35617_i), EC 2.3.1.179, 2.3.1.180, 2.3.1.38, 2.3.1.41, 2.3.1.85, 2.3.1.86
   CoA + acetyl-[acyl-carrier protein] <-> acetyl-CoA(4-) + holo-[acyl-carrier protein]  (intracellular)
   Genes: DDD_1227 or DDD_2095 or DDD_2461
   KEGG R01624

10. dodecanoyl-[acyl-carrier-protein]:malonyl-[acyl-carrier-protein] C-acyltransferase (decarboxylating) (MNXR54913_i), EC 2.3.1.179, 2.3.1.180, 2.3.1.41, 2.3.1.85, 2.3.1.86
   CO(2) + 3-Oxotetradecanoyl-[acp] + holo-[acyl-carrier protein] <-> carboxyacetyl-[acyl-carrier protein] + a dodecanoyl-[acp]  (intracellular)
   Genes: DDD_1273
   KEGG R04726

11. Dodecanoyl-[acyl-carrier protein]:malonyl-CoA C-acyltransferase(decarboxylating, oxoacyl- and enoyl-reducing) (MNXR55308_i), EC 1.3.1.9, 2.3.1.86
   H(+) + NADH(2-) + trans-Dodec-2-enoyl-[acp] <-> a dodecanoyl-[acp] + NAD(+)  (intracellular)
   Genes: DDD_0028 or DDD_3593
   KEGG R04724

12. Dodecanoyl-[acyl-carrier protein]: malonyl-CoA C-acyltransferase(decarboxylating, oxoacyl- and enoyl-reducing and thioester-hydrolysing) (MNXR55309_i), EC 1.3.1.10, 2.3.1.85
   H(+) + trans-Dodec-2-enoyl-[acp] + NADPH <-> NADP(+) + a dodecanoyl-[acp]  (intracellular)
   Genes: DDD_0028 or DDD_3593
   KEGG R04725

13. R07763 (MNXR192_i), EC 1.1.1.100
   H(+) + 3-Oxostearoyl-[acp] + NADPH <-> 3-Hydroxyoctadecanoyl-[acp] + NADP(+)  (intracellular)
   Genes: DDD_2056 or DDD_2885
   KEGG R07763

14. R07764 (MNXR148_i), EC 4.2.1.134
   H2O + (2E)-Octadecenoyl-[acp] <-> 3-Hydroxyoctadecanoyl-[acp]  (intracellular)
   Genes: DDD_3153
   KEGG R07764

15. (3R)-3-Hydroxypalmitoyl-[acyl-carrier-protein]:NADP+ oxidoreductase (MNXR190_i), EC 1.1.1.100, 2.3.1.85, 2.3.1.86
   H(+) + 3-oxopalmitoyl-[acyl-carrier protein] + NADPH <-> (3R)-3-Hydroxypalmitoyl-[acyl-carrier protein] + NADP(+)  (intracellular)
   Genes: DDD_2056 or DDD_2885
   KEGG R04543

16. (3R)-3-Hydroxypalmitoyl-[acyl-carrier-protein] hydro-lyase (MNXR146_i), EC 2.3.1.85, 2.3.1.86, 4.2.1.59, 4.2.1.61
   H2O + trans-Hexadec-2-enoyl-[acp] <-> (3R)-3-Hydroxypalmitoyl-[acyl-carrier protein]  (intracellular)
   Genes: DDD_2879 or DDD_3153
   KEGG R04544

17. (3R)-3-Hydroxytetradecanoyl-[acyl-carrier-protein]:NADP+ oxidoreductase (MNXR188_i), EC 1.1.1.100, 2.3.1.85, 2.3.1.86
   H(+) + 3-Oxotetradecanoyl-[acp] + NADPH <-> (3R)-3-Hydroxytetradecanoyl-[acyl-carrier protein] + NADP(+)  (intracellular)
   Genes: DDD_2056 or DDD_2885
   KEGG R04566

18. (3R)-3-Hydroxypalmitoyl-[acyl-carrier-protein] hydro-lyase (MNXR144_i), EC 2.3.1.85, 2.3.1.86, 4.2.1.59, 4.2.1.61
   H2O + trans-Tetradec-2-enoyl-[acp] <-> (3R)-3-Hydroxytetradecanoyl-[acyl-carrier protein]  (intracellular)
   Genes: DDD_2879 or DDD_3153
   KEGG R04568

19. (3R)-3-Hydroxydodecanoyl-[acyl-carrier-protein]:NADP+ oxidoreductase (MNXR186_i), EC 1.1.1.100, 2.3.1.85, 2.3.1.86
   H(+) + 3-Oxododecanoyl-[acp] + NADPH <-> (R)-3-Hydroxydodecanoyl-[acp] + NADP(+)  (intracellular)
   Genes: DDD_2056 or DDD_2885
   KEGG R04964

20. (3R)-3-Hydroxybutanoyl-[acyl-carrier-protein] hydro-lyase (MNXR142_i), EC 2.3.1.85, 2.3.1.86, 4.2.1.58, 4.2.1.59, 4.2.1.60, 4.2.1.61
   H2O + trans-Dodec-2-enoyl-[acp] <-> (R)-3-Hydroxydodecanoyl-[acp]  (intracellular)
   Genes: DDD_2879 or DDD_3153
   KEGG R04965

21. (3R)-3-Hydroxydecanoyl-[acyl-carrier-protein]:NADP+ oxidoreductase (MNXR185_i), EC 1.1.1.100, 2.3.1.85, 2.3.1.86
   H(+) + 3-Oxodecanoyl-[acp] + NADPH <-> (3R)-3-Hydroxydecanoyl-[acyl-carrier protein] + NADP(+)  (intracellular)
   Genes: DDD_2056 or DDD_2885
   KEGG R04534

22. (3R)-3-Hydroxybutanoyl-[acyl-carrier-protein] hydro-lyase (MNXR141_i), EC 2.3.1.85, 2.3.1.86, 4.2.1.58, 4.2.1.59, 4.2.1.60, 4.2.1.61
   H2O + trans-Dec-2-enoyl-[acp] <-> (3R)-3-Hydroxydecanoyl-[acyl-carrier protein]  (intracellular)
   Genes: DDD_2879 or DDD_3153
   KEGG R04535

23. (3R)-3-Hydroxyoctanoyl-[acyl-carrier-protein]:NADP+ oxidoreductase (MNXR196_i), EC 1.1.1.100, 2.3.1.85, 2.3.1.86
   H(+) + 3-Oxooctanoyl-[acp] + NADPH <-> (3R)-3-Hydroxyoctanoyl-[acyl-carrier protein] + NADP(+)  (intracellular)
   Genes: DDD_2056 or DDD_2885
   KEGG R04536

24. (3R)-3-Hydroxybutanoyl-[acyl-carrier-protein] hydro-lyase (MNXR152_i), EC 2.3.1.85, 2.3.1.86, 4.2.1.58, 4.2.1.59, 4.2.1.61
   H2O + trans-Oct-2-enoyl-[acp] <-> (3R)-3-Hydroxyoctanoyl-[acyl-carrier protein]  (intracellular)
   Genes: DDD_2879 or DDD_3153
   KEGG R04537

25. (3R)-3-Hydroxyhexanoyl-[acyl-carrier-protein]:NADP+ oxidoreductase (MNXR195_i), EC 1.1.1.100, 2.3.1.85, 2.3.1.86
   H(+) + 3-Oxohexanoyl-[acp] + NADPH <-> (R)-3-Hydroxyhexanoyl-[acp] + NADP(+)  (intracellular)
   Genes: DDD_2056 or DDD_2885
   KEGG R04953

26. (3R)-3-Hydroxybutanoyl-[acyl-carrier-protein] hydro-lyase (MNXR151_i), EC 2.3.1.85, 2.3.1.86, 4.2.1.58, 4.2.1.59
   H2O + trans-Hex-2-enoyl-[acp] <-> (R)-3-Hydroxyhexanoyl-[acp]  (intracellular)
   Genes: DDD_2879 or DDD_3153
   KEGG R04954

27. (3R)-3-Hydroxybutanoyl-[acyl-carrier protein]:NADP+ oxidoreductase (MNXR15709_i), EC 1.1.1.100, 2.3.1.85, 2.3.1.86
   H(+) + acetoacetyl-[acyl-carrier protein] + NADPH <-> NADP(+) + (3R)-3-Hydroxybutanoyl-[acyl-carrier protein]  (intracellular)
   Genes: DDD_2056 or DDD_2885
   KEGG R04533

28. (3R)-3-Hydroxybutanoyl-[acyl-carrier-protein] hydro-lyase (MNXR7646_i), EC 4.2.1.58, 4.2.1.59
   H2O + But-2-enoyl-[acyl-carrier protein] <-> (3R)-3-Hydroxybutanoyl-[acyl-carrier protein]  (intracellular)
   Genes: DDD_2879 or DDD_3153
   KEGG R04428

29. Hexadecanoyl-[acyl-carrier protein:malonyl-CoA C-acyltransferase(decarboxylating, oxoacyl- and enoyl-reducing and thioester-hydrolysing) (MNXR1836_i), EC 1.3.1.10, 2.3.1.85
   H(+) + trans-Hexadec-2-enoyl-[acp] + NADPH <-> NADP(+) + palmitoyl-[acyl-carrier protein]  (intracellular)
   Genes: DDD_0028 or DDD_3593
   KEGG R04970

30. Tetradecanoyl-[acyl-carrier protein]:malonyl-CoA C-acyltransferase(decarboxylating, oxoacyl- and enoyl-reducing and thioester-hydrolysing) (MNXR1832_i), EC 1.3.1.10, 2.3.1.85
   H(+) + trans-Tetradec-2-enoyl-[acp] + NADPH <-> NADP(+) + myristoyl-[acyl-carrier protein]  (intracellular)
   Genes: DDD_0028 or DDD_3593
   KEGG R04967

31. Decanoyl-[acyl-carrier protein]:malonyl-CoA C-acyltransferase(decarboxylating, oxoacyl- and enoyl-reducing and thioester-hydrolysing) (MNXR1826_i), EC 1.3.1.10, 2.3.1.85
   H(+) + trans-Dec-2-enoyl-[acp] + NADPH <-> decanoyl-[acyl-carrier protein] + NADP(+)  (intracellular)
   Genes: DDD_0028 or DDD_3593
   KEGG R04962

32. Decanoyl-[acyl-carrier protein]:malonyl-CoA C-acyltransferase(decarboxylating, oxoacyl- and enoyl-reducing) (MNXR1825_i), EC 1.3.1.9, 2.3.1.86
   H(+) + NADH(2-) + trans-Dec-2-enoyl-[acp] <-> decanoyl-[acyl-carrier protein] + NAD(+)  (intracellular)
   Genes: DDD_0028 or DDD_3593
   KEGG R04961

33. Decanoyl-[acyl-carrier protein]:malonyl-[acyl-carrier-protein] C-acyltransferase (decarboxylating) (MNXR36128_i), EC 2.3.1.179, 2.3.1.180, 2.3.1.41, 2.3.1.85, 2.3.1.86
   CO(2) + 3-Oxododecanoyl-[acp] + holo-[acyl-carrier protein] <-> decanoyl-[acyl-carrier protein] + carboxyacetyl-[acyl-carrier protein]  (intracellular)
   Genes: DDD_1273
   KEGG R04963

34. Octanoyl-[acyl-carrier protein]:malonyl-[acyl-carrier-protein] C-acyltransferase (decarboxylating) (MNXR36127_i), EC 2.3.1.179, 2.3.1.180, 2.3.1.41, 2.3.1.85, 2.3.1.86
   CO(2) + 3-Oxodecanoyl-[acp] + holo-[acyl-carrier protein] <-> carboxyacetyl-[acyl-carrier protein] + octanoyl-[acyl-carrier protein]  (intracellular)
   Genes: DDD_1273
   KEGG R04960

35. hexanoyl-[acyl-carrier protein]:malonyl-[acyl-carrier-protein] C-acyltransferase (decarboxylating) (MNXR36126_i), EC 2.3.1.179, 2.3.1.180, 2.3.1.41, 2.3.1.85, 2.3.1.86
   CO(2) + 3-Oxooctanoyl-[acp] + holo-[acyl-carrier protein] <-> carboxyacetyl-[acyl-carrier protein] + Hexanoyl-[acp]  (intracellular)
   Genes: DDD_1273
   KEGG R04957

36. Hexanoyl-[acyl-carrier protein]:malonyl-CoA C-acyltransferase(decarboxylating, oxoacyl- and enoyl-reducing) (MNXR1845_i), EC 1.3.1.9, 2.3.1.86
   H(+) + NADH(2-) + trans-Hex-2-enoyl-[acp] <-> Hexanoyl-[acp] + NAD(+)  (intracellular)
   Genes: DDD_0028 or DDD_3593
   KEGG R04955

37. Hexanoyl-[acyl-carrier protein]:oxoacyl- and enoyl-reducing and thioester-hydrolysing) (MNXR1846_i), EC 1.3.1.10, 2.3.1.85
   H(+) + trans-Hex-2-enoyl-[acp] + NADPH <-> Hexanoyl-[acp] + NADP(+)  (intracellular)
   Genes: DDD_0028 or DDD_3593
   KEGG R04956

38. Octanoyl-[acyl-carrier protein]:malonyl-CoA C-acyltransferase(decarboxylating, oxoacyl- and enoyl-reducing and thioester-hydrolysing) (MNXR1848_i), EC 1.3.1.10, 2.3.1.85
   H(+) + trans-Oct-2-enoyl-[acp] + NADPH <-> NADP(+) + octanoyl-[acyl-carrier protein]  (intracellular)
   Genes: DDD_0028 or DDD_3593
   KEGG R04959

39. Butyryl-[acyl-carrier protein]:malonyl-CoA C-acyltransferase(decarboxylating, oxoacyl- and enoyl-reducing and thioester-hydrolysing) (MNXR1844_i), EC 1.3.1.10
   H(+) + But-2-enoyl-[acyl-carrier protein] + NADPH <-> Butyryl-[acp] + NADP(+)  (intracellular)
   Genes: DDD_0028 or DDD_3593
   KEGG R04430

40. Butyryl-[acyl-carrier protein]:malonyl-CoA C-acyltransferase(decarboxylating, oxoacyl- and enoyl-reducing) (MNXR1843_i), EC 1.3.1.9, 2.3.1.86
   H(+) + NADH(2-) + But-2-enoyl-[acyl-carrier protein] <-> Butyryl-[acp] + NAD(+)  (intracellular)
   Genes: DDD_0028 or DDD_3593
   KEGG R04429

41. butyryl-[acyl-carrier protein]:malonyl-[acyl-carrier-protein] C-acyltransferase (decarboxylating) (MNXR36125_i), EC 2.3.1.179, 2.3.1.180, 2.3.1.41, 2.3.1.85, 2.3.1.86
   CO(2) + 3-Oxohexanoyl-[acp] + holo-[acyl-carrier protein] <-> carboxyacetyl-[acyl-carrier protein] + Butyryl-[acp]  (intracellular)
   Genes: DDD_1273
   KEGG R04952

42. Malonyl-CoA:[acyl-carrier-protein] S-malonyltransferase (MNXR35619_i), EC 2.3.1.0, 2.3.1.39, 2.3.1.85, 2.3.1.86
   CoA + carboxyacetyl-[acyl-carrier protein] <-> malonyl-CoA(5-) + holo-[acyl-carrier protein]  (intracellular)
   Genes: DDD_1722
   KEGG R01626

43. Acetyl-CoA:carbon-dioxide ligase (ADP-forming) (MNXR358_i), EC 6.4.1.2
   H(+) + malonyl-CoA(5-) + ADP + phosphate <-> acetyl-CoA(4-) + ATP + bicarbonate  (intracellular)
   Genes: DDD_0214 or DDD_1224 or DDD_1226 or DDD_1845
   KEGG R00742

44. Octanoyl-[acyl-carrier protein]:malonyl-CoA C-acyltransferase(decarboxylating, oxoacyl- and enoyl-reducing) (MNXR1847_i), EC 1.3.1.9, 2.3.1.86
   H(+) + NADH(2-) + trans-Oct-2-enoyl-[acp] <-> NAD(+) + octanoyl-[acyl-carrier protein]  (intracellular)
   Genes: DDD_0028 or DDD_3593
   KEGG R04958

45. Palmitate:CoA ligase (AMP-forming) (MNXR2003_i), EC 6.2.1.12, 6.2.1.3
   diphosphate(3-) + AMP + palmitoyl-CoA <-> palmitate + CoA + ATP  (intracellular)
   Genes: DDD_3025
   KEGG R01280